One subsystem of AGORA2 Acinetobacter baumannii AB 2008 15 52, a genome-scale metabolic model of Acinetobacter baumannii AB 2008 15 52, version 2.01: 56 reactions and 32 genes.

1. Adenylate Kinase, EC 2.7.4.3
   AMP + ATP <-> 2 ADP  (cytosol)
   Genes: 1221257.3.857_17.peg

2. adenylate kinase (Inorganic triphosphate), EC 2.7.4.3
   AMP + triphosphate(5-) <-> ADP + Diphosphate  (cytosol)
   Genes: B753_RS0104490

3. Adentylate Kinase (GTP), EC 2.7.4.10, 2.7.4.4
   AMP + GTP <-> ADP + GDP  (cytosol)
   Genes: 1221257.3.857_17.peg

4. Adenylate Cyclase, EC 4.6.1.1
   ATP -> 3,5-cyclic AMP(1-) + Diphosphate  (cytosol)
   Genes: (B753_RS0101465 or B753_RS0118150) or (B753_RS0101465 or B753_RS0118150)

5. ADPribose Diphosphatase, EC 3.6.1.13
   ADPribose + Water -> AMP + 2 proton + alpha-D-Ribose 5-phosphate  (cytosol)
   Genes: B753_RS0107420

6. Adenylosuccinate Synthase, EC 6.3.4.4
   L-aspartate + GTP + IMP -> N6-(1,2-Dicarboxyethyl)-AMP + GDP + 2 proton + hydrogenphosphate  (cytosol)
   Genes: 1221257.3.2933.peg

7. Ap4A hydrolase, EC 3.6.1.41
   P(1),P(4)-bis(5-adenosyl) tetraphosphate(4-) + Water -> 2 ADP + 2 proton  (cytosol)
   Genes: B753_RS0110790

8. 3, 5-Bisphosphate Nucleotidase, EC 3.1.3.7, 3.1.3.97
   Water + adenosine 3,5-bismonophosphate(4-) -> AMP + hydrogenphosphate  (cytosol)
   Genes: B753_RS0118100

9. Cytidylate Kinase (CMP), EC 2.7.4.14, 2.7.4.25
   ATP + CMP <-> ADP + CDP  (cytosol)
   Genes: B753_RS0113415

10. adenylate kinase (CTP)
   AMP + CTP <-> ADP + CDP  (cytosol)
   Genes: 1221257.3.857_17.peg

11. Nucleoside-Diphosphate Kinase (ATP:CDP), EC 2.7.4.6
   ATP + CDP <-> ADP + CTP  (cytosol)
   Genes: B753_RS0111580

12. dCTP deaminase, EC 3.5.4.13
   CTP + Water + proton -> Ammonium + UTP  (cytosol)
   Genes: B753_RS0109020

13. CTP Synthase (NH3), EC 6.3.4.2
   ATP + Ammonium + UTP -> ADP + CTP + 2 proton + hydrogenphosphate  (cytosol)
   Genes: B753_RS0114620

14. Nucleoside-Diphosphate Kinase (ATP:UDP), EC 2.7.4.6
   ATP + UDP <-> ADP + UTP  (cytosol)
   Genes: 1221257.3.2245_16.peg

15. Uridine triphosphate:AMP phosphotransferase, EC 2.7.4.10
   AMP + UTP <-> ADP + UDP  (cytosol)
   Genes: 1221257.3.857_17.peg

16. Ribonucleoside-Diphosphate Reductase (CDP), EC 1.17.4.1
   CDP + Reduced thioredoxin -> dCDP + Water + Oxidized thioredoxin  (cytosol)
   Genes: B753_RS0109235 or B753_RS0109225

17. adenylate kinase (dCTP)
   AMP + dCTP <-> ADP + dCDP  (cytosol)
   Genes: 1221257.3.857_17.peg

18. Cytidylate Kinase (dCMP), EC 2.7.4.13, 2.7.4.14, 2.7.4.25
   ATP + dCMP <-> ADP + dCDP  (cytosol)
   Genes: B753_RS0113415

19. Nucleoside-Diphosphate Kinase (ATP:dCDP), EC 2.7.4.6
   ATP + dCDP <-> ADP + dCTP  (cytosol)
   Genes: B753_RS0111580

20. dCTP deaminase, EC 3.5.4.13
   dCTP + Water + proton -> dUTP + Ammonium  (cytosol)
   Genes: B753_RS0109020

21. adenylate kinase (dUTP)
   AMP + dUTP <-> ADP + dUDP  (cytosol)
   Genes: 1221257.3.857_17.peg

22. Nucleoside-Diphosphate Kinase (ATP:dUDP), EC 2.7.4.6
   ATP + dUDP <-> ADP + dUTP  (cytosol)
   Genes: B753_RS0111580

23. Deoxyguanylate Kinase (dGMP:ATP), EC 2.7.4.12, 2.7.4.13, 2.7.4.8
   ATP + dGMP <-> ADP + dGDP  (cytosol)
   Genes: B753_RS0107210

24. adenylate kinase (dGTP)
   AMP + dGTP <-> ADP + dGDP  (cytosol)
   Genes: 1221257.3.857_17.peg

25. Nucleoside-Diphosphate Kinase (ATP:dGDP), EC 2.7.4.6
   ATP + dGDP <-> ADP + dGTP  (cytosol)
   Genes: B753_RS0111580

26. Deoxyuridine Phosphorylase, EC 2.4.2.1, 2.4.2.2, 2.4.2.3, 2.4.2.4
   Deoxyuridine + hydrogenphosphate <-> 2-Deoxy-D-ribose 1-phosphate + uracil  (cytosol)
   Genes: B753_RS0100340

27. hypoxanthine dehydrogenase, EC 1.17.1.4
   Water + Hypoxanthine + Nicotinamide adenine dinucleotide -> proton + Nicotinamide adenine dinucleotide - reduced + Xanthine  (cytosol)
   Genes: B753_RS0102965 or B753_RS0102960 or B753_RS0102960

28. Purine-Nucleoside Phosphorylase (Xanthosine), EC 2.4.2.-, 2.4.2.1
   hydrogenphosphate + xanthosine <-> alpha-D-Ribose 1-phosphate + Xanthine  (cytosol)
   Genes: B753_RS0100340

29. Purine-Nucleoside Phosphorylase (Adenosine), EC 2.4.2.1
   Adenosine + hydrogenphosphate <-> Adenine + alpha-D-Ribose 1-phosphate  (cytosol)
   Genes: B753_RS0100340

30. IMP Dehydrogenase, EC 1.1.1.205
   Water + IMP + Nicotinamide adenine dinucleotide -> proton + Nicotinamide adenine dinucleotide - reduced + Xanthosine 5-phosphate  (cytosol)
   Genes: 1221257.3.2501_21.peg

31. GMP Synthase, EC 6.3.5.2
   ATP + L-glutamine + Water + Xanthosine 5-phosphate -> AMP + L-glutamate + GMP + 2 proton + Diphosphate  (cytosol)
   Genes: 1221257.3.1613_17.peg or 1221257.3.2797_17.peg

32. Guanylate Kinase (GMP:ATP), EC 2.7.4.8
   ATP + GMP <-> ADP + GDP  (cytosol)
   Genes: B753_RS0107210

33. guanylate kinase (GMPdATP), EC 2.7.4.8
   dATP + GMP <-> dADP + GDP  (cytosol)
   Genes: B753_RS0107210

34. adenylate kinase (dATP)
   AMP + dATP <-> ADP + dADP  (cytosol)
   Genes: 1221257.3.857_17.peg

35. Nucleoside-Diphosphate Kinase (ATP:dADP), EC 2.7.4.6
   ATP + dADP <-> ADP + dATP  (cytosol)
   Genes: B753_RS0111580

36. ATP:AMP Phosphotransferase Ec:2.7.4.11
   ATP + dAMP(2-) <-> ADP + dADP  (cytosol)
   Genes: B753_RS0104490

37. 5-Nucleotidase (GMP), EC 3.1.3.5
   GMP + Water -> Guanosine + hydrogenphosphate  (cytosol)
   Genes: B753_RS0118870

38. 5-Nucleotidase (XMP), EC 3.1.3.5
   Water + Xanthosine 5-phosphate -> hydrogenphosphate + xanthosine  (cytosol)
   Genes: B753_RS0118870

39. Nucleoside-Diphosphate Kinase (ATP:GDP), EC 2.7.4.6
   ATP + GDP <-> ADP + GTP  (cytosol)
   Genes: B753_RS0111580

40. 5-Nucleotidase (dAMP), EC 3.1.3.5, 3.1.3.89
   dAMP(2-) + Water -> 2-deoxyadenosine + hydrogenphosphate  (cytosol)
   Genes: B753_RS0118870

41. Deoxyadenosine Deaminase, EC 3.5.4.4
   2-deoxyadenosine + Water + proton -> Deoxyinosine + Ammonium  (cytosol)
   Genes: B753_RS0115095 or B753_RS0109760

42. 5-Nucleotidase (AMP), EC 3.1.3.5
   AMP + Water -> Adenosine + hydrogenphosphate  (cytosol)
   Genes: B753_RS0118870

43. 5-Nucleotidase (dGMP), EC 3.1.3.5, 3.1.3.89
   dGMP + Water -> Deoxyguanosine + hydrogenphosphate  (cytosol)
   Genes: B753_RS0118870

44. guanosine-3,5-bis(diphosphate) 3-diphosphatase, EC 3.1.7.2
   Water + Guanosine 3,5-bis(diphosphate) -> GDP + Diphosphate  (cytosol)
   Genes: B753_RS0103500 or B753_RS0107220

45. Ribonucleoside-Diphosphate Reductase (ADP), EC 1.17.4.1
   ADP + Reduced thioredoxin -> dADP + Water + Oxidized thioredoxin  (cytosol)
   Genes: B753_RS0109235 or B753_RS0109225

46. Ribonucleoside-Diphosphate Reductase (GDP), EC 1.17.4.1
   GDP + Reduced thioredoxin -> dGDP + Water + Oxidized thioredoxin  (cytosol)
   Genes: B753_RS0109235 or B753_RS0109225

47. Ribonucleoside-Diphosphate Reductase (UDP), EC 1.17.4.1
   Reduced thioredoxin + UDP -> dUDP + Water + Oxidized thioredoxin  (cytosol)
   Genes: B753_RS0109235 or B753_RS0109225

48. Sulfate Adenylyltransferase, EC 2.7.7.4
   ATP + proton + sulfate -> 5-adenylyl sulfate(2-) + Diphosphate  (cytosol)
   Genes: 1221257.3.879_9.peg or 1221257.3.880_10.peg

49. Adenylyl-Sulfate Kinase, EC 2.7.1.25
   5-adenylyl sulfate(2-) + ATP -> ADP + proton + Phosphoadenosine phosphosulfate  (cytosol)
   Genes: 1221257.3.879_9.peg

50. Thymidylate Synthase, EC 2.1.1.45
   dUMP + 5,10-Methylenetetrahydrofolate -> 7,8-Dihydrofolate + dTMP  (cytosol)
   Genes: 1221257.3.2285_20.peg

51. DTMP Kinase, EC 2.7.4.12, 2.7.4.13, 2.7.4.9
   ATP + dTMP -> ADP + dTDP  (cytosol)
   Genes: B753_RS0102865 or B753_RS0105685

52. adenylate kinase (dTTP)
   AMP + dTTP <-> ADP + dTDP  (cytosol)
   Genes: 1221257.3.857_17.peg

53. Nucleoside-Diphosphate Kinase (ATP:dTDP), EC 2.7.4.6
   ATP + dTDP <-> ADP + dTTP  (cytosol)
   Genes: B753_RS0111580

54. UMP Kinase, EC 2.7.4.14, 2.7.4.22, 2.7.4.4
   ATP + UMP <-> ADP + UDP  (cytosol)

55. ITPcytidine 5-phosphotransferase, EC 2.7.4.14
   Cytidine + ITP(3-) -> CMP + proton + IDP(3-)  (cytosol)
   Genes: B753_RS0113415

56. Nucleoside-Diphosphate Kinase (ATP:IDP), EC 2.7.4.6
   ATP + IDP(3-) <-> ADP + ITP(3-)  (cytosol)
   Genes: B753_RS0111580

Genes: 1221257.3.857_17.peg, B753_RS0104490, B753_RS0101465, B753_RS0118150, B753_RS0107420, 1221257.3.879_9.peg, 1221257.3.2933.peg, B753_RS0110790, B753_RS0118100, B753_RS0114620, B753_RS0113415, B753_RS0115095, B753_RS0109760, B753_RS0109020, B753_RS0107210, B753_RS0102865, B753_RS0105685, B753_RS0100340, 1221257.3.1613_17.peg, 1221257.3.2797_17.peg, B753_RS0102965, B753_RS0102960, 1221257.3.2501_21.peg, B753_RS0111580, 1221257.3.2245_16.peg, B753_RS0118870, B753_RS0103500, B753_RS0107220, B753_RS0109235, B753_RS0109225, 1221257.3.880_10.peg, 1221257.3.2285_20.peg

Subsystem: Nucleotide interconversion